One subsystem of 1952413.0 (lanl/friendlyNets), a genome-scale metabolic model of Ruminococcaceae bacterium UBA6392: 6 reactions and 10 genes.
The model file names no subsystems; reactions are grouped by the subsystem or pathway that their identifiers have in BiGG, VMH, KEGG or MetaCyc, so a group may be only a fragment of its pathway.

1. (S)-methylmalonyl-CoA carboxy-lyase (propanoyl-CoA-forming), EC 4.1.1.41, 4.1.1.94, 7.2.4.3
   H+ + D-methylmalonyl-CoA → CO2 + Propionyl-CoA  (cytosol)
   Genes: MCX7657287.1

2. glycerone-phosphate phosphate-lyase (methylglyoxal-forming), EC 4.2.3.3
   Glycerone-phosphate → 2-Oxopropanal + Phosphate  (cytosol)
   Genes: MCX7658735.1

3. aldose reductase (methylglyoxal), EC 1.1.1.-
   NADPH + H+ + 2-Oxopropanal ⇌ Acetol + NADP  (cytosol)
   Genes: MCX7658804.1 or MCX7658827.1

4. Propionyladenylate:CoA propionyltransferase, EC 6.2.1.1, 6.2.1.17
   Propionyladenylate + CoA → AMP + H+ + Propionyl-CoA  (cytosol)
   Genes: MCX7658442.1

5. Propane-1,2-diol:NAD+ oxidoreductase, EC 1.1.1.77
   1,2-Propanediol + NAD ⇌ L-Lactaldehyde + NADH + H+  (cytosol)
   Genes: MCX7658269.1 or MCX7658795.1

6. Propane-1,3-diol:NAD+ 1-oxidoreductase, EC 1.1.1.1, 1.1.1.202
   Propanal + NADH + H+ ⇌ Optal + NAD  (cytosol)
   Genes: MCX7658835.1 or MCX7658339.1 or MCX7657777.1

Subsystem: Propanoate metabolism